A KEGG organism pathway
Organism: Immundisolibacter cernigliae (Prokaryotes > Bacteria > other Gammaproteobacteria > Immundisolibacter) (part 2 of 2)
Derived from the reference map by orthology, which does not show that the pathway is active here.

## Further reactions
delta-Carotene <=> alpha-Carotene (R06962, EC 5.5.1.19). Catalysed by lycopene beta-cyclase: PG2T_09230.
Chorismate <=> Prephenate (R01715, EC 5.4.99.5). Catalysed by chorismate mutase / prephenate dehydratase: PG2T_12935.
Prephenate <=> Phenylpyruvate. Prephenate <=> Phenylpyruvate + H2O + CO2 (R01373, EC 4.2.1.51). Catalysed by chorismate mutase / prephenate dehydratase: PG2T_12935.
Phenylpyruvate <=> L-Phenylalanine. L-Phenylalanine + 2-Oxoglutarate <=> Phenylpyruvate + L-Glutamate (R00694, EC 2.6.1.1, 2.6.1.9). Catalysed by aspartate aminotransferase: PG2T_02605; histidinol-phosphate aminotransferase: PG2T_04380, PG2T_12940.
L-Arogenate <=> L-Phenylalanine. L-Arogenate <=> L-Phenylalanine + H2O + CO2 (R00691, EC 4.2.1.51). Catalysed by chorismate mutase / prephenate dehydratase: PG2T_12935.
O-Acetyl-L-serine + Hydrogen sulfide <=> L-Cysteine. O-Acetyl-L-serine + Hydrogen sulfide <=> L-Cysteine + Acetate (R00897, EC 2.5.1.47). Catalysed by cysteine synthase: PG2T_02745, PG2T_11205.
L-Glutamate + L-Cysteine => gamma-L-Glutamyl-L-cysteine. ATP + L-Glutamate + L-Cysteine <=> ADP + Orthophosphate + gamma-L-Glutamyl-L-cysteine (R00894, EC 6.3.2.2). Catalysed by glutamate---cysteine ligase: PG2T_08920.
L-Histidine => Hercynine. L-Histidine + 3 S-Adenosyl-L-methionine + H+ <=> Hercynine + 3 S-Adenosyl-L-homocysteine (R01169, EC 2.1.1.44). Catalysed by L-histidine Nalpha-methyltransferase: PG2T_13065.
trans,trans-Farnesyl diphosphate <=> di-trans,poly-cis-Undecaprenyl diphosphate. trans,trans-Farnesyl diphosphate + 8 Isopentenyl diphosphate <=> di-trans,poly-cis-Undecaprenyl diphosphate + 8 Diphosphate (R06447, EC 2.5.1.31). Catalysed by undecaprenyl diphosphate synthase: PG2T_13885.
trans,trans-Farnesyl diphosphate <=> all-trans-Octaprenyl diphosphate. trans,trans-Farnesyl diphosphate + 5 Isopentenyl diphosphate <=> all-trans-Octaprenyl diphosphate + 5 Diphosphate (R09248, EC 2.5.1.90). Catalysed by octaprenyl-diphosphate synthase: PG2T_10880.
Acyl-carrier protein + Malonyl-CoA <=> Malonyl-[acyl-carrier protein]. Malonyl-CoA + Acyl-carrier protein <=> CoA + Malonyl-[acyl-carrier protein] (R01626, EC 2.3.1.39). Catalysed by [acyl-carrier-protein] S-malonyltransferase: PG2T_04695.
Acetyl-CoA <=> Malonyl-CoA. ATP + Acetyl-CoA + HCO3- <=> ADP + Orthophosphate + Malonyl-CoA (R00742, EC 6.4.1.2). Catalysed by acetyl-CoA carboxylase, biotin carboxylase subunit: PG2T_09380; acetyl-CoA carboxylase carboxyl transferase subunit alpha: PG2T_13825; acetyl-CoA carboxylase biotin carboxyl carrier protein: PG2T_09375.
Acetaldehyde <=> Acetate. Acetaldehyde + NAD+ + H2O <=> Acetate + NADH + H+ (R00710, EC 1.2.1.3). Catalysed by aldehyde dehydrogenase (NAD+): PG2T_01975, PG2T_12605.
Acetate <=> Acetyl-CoA. ATP + Acetate + CoA <=> AMP + Diphosphate + Acetyl-CoA (R00235, EC 6.2.1.1). Catalysed by acetyl-CoA synthetase: PG2T_02460, PG2T_04885.
Acetaldehyde <=> Acetate. Acetaldehyde + NADP+ + H2O <=> Acetate + NADPH + H+ (R00711, EC 1.2.1.-). Catalysed by aldehyde dehydrogenase: PG2T_07230, PG2T_10750.
Malonyl-CoA <=> Dodecanoyl-[acyl-carrier protein]. Malonyl-CoA + Acetyl-CoA <=> Dodecanoyl-[acyl-carrier protein] (R11671). Catalysed by 3-oxoacyl-[acyl-carrier protein] reductase: fabG (PG2T_04700), fabG (PG2T_05090), PG2T_05360, PG2T_05650, PG2T_14760; enoyl-[acyl-carrier protein] reductase I: PG2T_08245; [acyl-carrier-protein] S-malonyltransferase: PG2T_04695.
L-Aspartate <=> Oxaloacetate. L-Aspartate + 2-Oxoglutarate <=> Oxaloacetate + L-Glutamate (R00355, EC 2.6.1.1). Catalysed by aspartate aminotransferase: PG2T_02605.
Pyruvate <=> Phosphoenolpyruvate. ATP + Pyruvate + H2O <=> AMP + Phosphoenolpyruvate + Orthophosphate (R00199, EC 2.7.9.2). Catalysed by pyruvate, water dikinase: PG2T_01575, PG2T_06820.
Pyruvate <=> Phosphoenolpyruvate. ATP + Pyruvate <=> ADP + Phosphoenolpyruvate (R00200, EC 2.7.1.40). Catalysed by pyruvate kinase: PG2T_02445, PG2T_09360.
Pyruvate <=> Acetyl-CoA. Pyruvate + CoA + NAD+ <=> Acetyl-CoA + CO2 + NADH + H+ (R00209, EC 1.2.1.104). Catalysed by pyruvate dehydrogenase E1 component subunit alpha: PG2T_00510, PG2T_04880; pyruvate dehydrogenase E1 component subunit beta: PG2T_00515, PG2T_04875; pyruvate dehydrogenase E1 component: aceE (PG2T_11985); dihydrolipoyl dehydrogenase: PG2T_11975, PG2T_12515; pyruvate dehydrogenase E2 component (dihydrolipoyllysine-residue acetyltransferase): PG2T_00520, PG2T_03230, PG2T_04870, PG2T_11980.
Pyruvate <=> Acetyl-CoA. 2 Reduced ferredoxin + Acetyl-CoA + CO2 + 2 H+ <=> 2 Oxidized ferredoxin + Pyruvate + CoA (R01196, EC 1.2.7.1, 1.2.7.11). Catalysed by 2-oxoglutarate/2-oxoacid ferredoxin oxidoreductase subunit alpha: PG2T_14330; 2-oxoglutarate/2-oxoacid ferredoxin oxidoreductase subunit beta: PG2T_14325; pyruvate-ferredoxin/flavodoxin oxidoreductase: PG2T_06910.
Oxaloacetate <=> Phosphoenolpyruvate. GTP + Oxaloacetate <=> GDP + Phosphoenolpyruvate + CO2 (R00431, EC 4.1.1.32). Catalysed by phosphoenolpyruvate carboxykinase (GTP): PG2T_12485.
Oxaloacetate <=> Phosphoenolpyruvate. ITP + Oxaloacetate <=> IDP + Phosphoenolpyruvate + CO2 (R00726, EC 4.1.1.32). Catalysed by phosphoenolpyruvate carboxykinase (GTP): PG2T_12485.
Feruloyl-CoA <=> 4-Hydroxy-3-methoxyphenyl-beta-hydroxypropanoyl-CoA. Feruloyl-CoA + H2O <=> 4-Hydroxy-3-methoxyphenyl-beta-hydroxypropanoyl-CoA (R05772, EC 4.1.2.61). Catalysed by feruloyl-CoA hydratase/lyase: PG2T_09160, PG2T_14415.
4-Hydroxy-3-methoxyphenyl-beta-hydroxypropanoyl-CoA <=> 4-Hydroxy-3-methoxy-benzaldehyde. 4-Hydroxy-3-methoxyphenyl-beta-hydroxypropanoyl-CoA <=> 4-Hydroxy-3-methoxy-benzaldehyde + Acetyl-CoA (R05773, EC 4.1.2.61). Catalysed by feruloyl-CoA hydratase/lyase: PG2T_09160, PG2T_14415.
Sinapyl alcohol <=> Syringyl lignin (R03919, EC 1.11.1.21). Catalysed by catalase-peroxidase: PG2T_00455.
L-Tyrosine <=> 3-(4-Hydroxyphenyl)pyruvate. L-Tyrosine + 2-Oxoglutarate <=> 3-(4-Hydroxyphenyl)pyruvate + L-Glutamate (R00734, EC 2.6.1.1, 2.6.1.9). Catalysed by aspartate aminotransferase: PG2T_02605; histidinol-phosphate aminotransferase: PG2T_04380, PG2T_12940.
Coniferyl alcohol <=> Guaiacyl lignin (R02596, EC 1.11.1.21). Catalysed by catalase-peroxidase: PG2T_00455.
4-Coumaryl alcohol <=> p-Hydroxyphenyl lignin (R04007, EC 1.11.1.21). Catalysed by catalase-peroxidase: PG2T_00455.
all-trans-Neurosporene <=> beta-Zeacarotene (R04801, EC 5.5.1.19). Catalysed by lycopene beta-cyclase: PG2T_09230.
Dimethylallyl diphosphate <=> tRNA containing 6-isopentenyladenosine. Dimethylallyl diphosphate + tRNA adenine <=> Diphosphate + tRNA containing 6-isopentenyladenosine (R01122, EC 2.5.1.75). Catalysed by tRNA dimethylallyltransferase: PG2T_07640.
Dimethylallyl diphosphate <=> 1-Hydroxy-2-methyl-2-butenyl 4-diphosphate. Dimethylallyl diphosphate + 2 Oxidized ferredoxin + H2O <=> 1-Hydroxy-2-methyl-2-butenyl 4-diphosphate + 2 Reduced ferredoxin + 2 H+ (R08210, EC 1.17.7.4). Catalysed by 4-hydroxy-3-methylbut-2-en-1-yl diphosphate reductase: ispH.
Diacetyl <=> (S)-Acetoin. Diacetyl + NADH + H+ <=> (S)-Acetoin + NAD+ (R09078, EC 1.1.1.304). Catalysed by meso-butanediol dehydrogenase / (S,S)-butanediol dehydrogenase / diacetyl reductase: PG2T_13930.
2-Oxoglutarate <=> Succinyl-CoA. 2 Reduced ferredoxin + Succinyl-CoA + CO2 + 2 H+ <=> 2 Oxidized ferredoxin + 2-Oxoglutarate + CoA (R01197, EC 1.2.7.11, 1.2.7.3). Catalysed by 2-oxoglutarate/2-oxoacid ferredoxin oxidoreductase subunit alpha: PG2T_14330; 2-oxoglutarate/2-oxoacid ferredoxin oxidoreductase subunit beta: PG2T_14325.
2-Oxoglutarate <=> Succinyl-CoA. 2-Oxoglutarate + CoA + NAD+ <=> Succinyl-CoA + CO2 + NADH + H+ (R08549, EC 1.2.1.105). Catalysed by 2-oxoglutarate dehydrogenase E1 component: sucA (PG2T_12505); dihydrolipoyl dehydrogenase: PG2T_11975, PG2T_12515; 2-oxoglutarate dehydrogenase E2 component (dihydrolipoamide succinyltransferase): PG2T_12510.
L-Glutamate <=> 2-Oxoglutarate. 2 L-Glutamate + NADP+ <=> L-Glutamine + 2-Oxoglutarate + NADPH + H+ (R00114, EC 1.4.1.13). Catalysed by glutamate synthase (NADPH) large chain: gltB (PG2T_00600); glutamate synthase (NADPH) small chain: PG2T_00595.
L-Glutamate <=> L-Glutamyl 5-phosphate. ATP + L-Glutamate <=> ADP + L-Glutamyl 5-phosphate (R00239, EC 2.7.2.11). Catalysed by glutamate 5-kinase: PG2T_10900.
L-Glutamate <=> N-Acetyl-L-glutamate. Acetyl-CoA + L-Glutamate <=> CoA + N-Acetyl-L-glutamate (R00259, EC 2.3.1.1). Catalysed by amino-acid N-acetyltransferase: PG2T_09875.
N-Acetyl-L-glutamate <=> N-Acetyl-L-glutamate 5-phosphate. ATP + N-Acetyl-L-glutamate <=> ADP + N-Acetyl-L-glutamate 5-phosphate (R02649, EC 2.7.2.8). Catalysed by acetylglutamate kinase: PG2T_12135.
Uroporphyrinogen I <=> Coproporphyrinogen I. Uroporphyrinogen I <=> Coproporphyrinogen I + 4 CO2 (R04972, EC 4.1.1.37). Catalysed by uroporphyrinogen decarboxylase: hemE.
Heme <=> Heme O. Heme + H2O + trans,trans-Farnesyl diphosphate <=> Heme O + Diphosphate (R07411, EC 2.5.1.141). Catalysed by heme o synthase: PG2T_02795.
Heme O <=> Heme A. Heme O + H2O + 2 Acceptor <=> Heme A + 2 Reduced acceptor (R07412, EC 1.17.99.9). Catalysed by heme a synthase: PG2T_02800.
Heme <=> Biliverdin-IX-delta. Heme + 3 Reduced acceptor + 3 Oxygen <=> Biliverdin-IX-delta + CO + Fe2+ + 3 Acceptor + 3 H2O (R11816, EC 1.14.99.58). Catalysed by heme oxygenase (biliverdin-IX-beta and delta-forming): PG2T_07365.
3-Phospho-D-glycerate <=> 3-Phospho-D-glyceroyl phosphate. ATP + 3-Phospho-D-glycerate <=> ADP + 3-Phospho-D-glyceroyl phosphate (R01512, EC 2.7.2.3). Catalysed by phosphoglycerate kinase: PG2T_14790.
3-Phospho-D-glycerate <=> 3-Phosphonooxypyruvate. 3-Phospho-D-glycerate + NAD+ <=> 3-Phosphonooxypyruvate + NADH + H+ (R01513, EC 1.1.1.95). Catalysed by D-3-phosphoglycerate dehydrogenase / 2-oxoglutarate reductase: PG2T_01605, PG2T_12930.
L-Serine <=> Pyruvate. L-Serine <=> Pyruvate + Ammonia (R00220, EC 4.3.1.19). Catalysed by threonine dehydratase: PG2T_05590.
O-Phospho-L-serine <=> 3-Phosphonooxypyruvate. O-Phospho-L-serine + 2-Oxoglutarate <=> 3-Phosphonooxypyruvate + L-Glutamate (R04173, EC 2.6.1.52). Catalysed by phosphoserine aminotransferase: PG2T_12925.
L-Homocysteine <=> L-Methionine. 5-Methyltetrahydrofolate + L-Homocysteine <=> Tetrahydrofolate + L-Methionine (R00946, EC 2.1.1.13). Catalysed by 5-methyltetrahydrofolate--homocysteine methyltransferase: PG2T_14995.
2-(2'-Methylthio)ethylmalic acid <=> 3-(2'-Methylthio)ethylmalic acid (R08620, EC 4.2.1.170). Catalysed by 3-isopropylmalate/(R)-2-methylmalate dehydratase large subunit: PG2T_09325.
2-Oxo-5-methylthiopentanoic acid <=> Homomethionine. 2-Oxo-5-methylthiopentanoic acid + L-Amino acid <=> Homomethionine + 2-Oxo acid (R08622, EC 2.6.1.-). Catalysed by branched-chain amino acid aminotransferase: PG2T_13355.
2-Phospho-D-glycerate <=> Phosphoenolpyruvate. 2-Phospho-D-glycerate <=> Phosphoenolpyruvate + H2O (R00658, EC 4.2.1.11). Catalysed by enolase 1/2/3: eno (PG2T_01940).
2-Phospho-D-glycerate <=> 3-Phospho-D-glycerate (R01518, EC 5.4.2.11). Catalysed by 2,3-bisphosphoglycerate-dependent phosphoglycerate mutase: PG2T_02450.
Ammonia <=> L-Glutamine. L-Glutamine + H2O <=> L-Glutamate + Ammonia (R00256, EC 3.5.1.2, 6.3.5.5). Catalysed by glutaminase: PG2T_03735; carbamoyl-phosphate synthase large subunit: carB.
L-Proline <=> (S)-1-Pyrroline-5-carboxylate. L-Proline + NAD+ <=> (S)-1-Pyrroline-5-carboxylate + NADH + H+ (R01248, EC 1.5.1.2). Catalysed by pyrroline-5-carboxylate reductase: PG2T_08335.
L-Proline <=> (S)-1-Pyrroline-5-carboxylate. L-Proline + NADP+ <=> (S)-1-Pyrroline-5-carboxylate + NADPH + H+ (R01251, EC 1.5.1.2). Catalysed by pyrroline-5-carboxylate reductase: PG2T_08335.
ATP + Glycerol <=> ADP + sn-Glycerol 3-phosphate (R00847, EC 2.7.1.30). Catalysed by glycerol kinase: glpK (PG2T_01090).
Links D-Glyceraldehyde and D-Glycerate. D-Glyceraldehyde + NAD+ + H2O <=> D-Glycerate + NADH + H+ (R01752, EC 1.2.1.3). Catalysed by aldehyde dehydrogenase (NAD+): PG2T_01975, PG2T_12605.
CDP-diacylglycerol <=> Phosphatidylserine. CDP-diacylglycerol + L-Serine <=> CMP + Phosphatidylserine (R01800, EC 2.7.8.8). Catalysed by CDP-diacylglycerol---serine O-phosphatidyltransferase: PG2T_15190.
Phosphatidylserine <=> Phosphatidylethanolamine. Phosphatidylserine <=> Phosphatidylethanolamine + CO2 (R02055, EC 4.1.1.65). Catalysed by phosphatidylserine decarboxylase: PG2T_13040.
Phosphatidate <=> CDP-diacylglycerol. CTP + Phosphatidate <=> Diphosphate + CDP-diacylglycerol (R01799, EC 2.7.7.41). Catalysed by phosphatidate cytidylyltransferase: PG2T_13880.
Phosphatidate <=> 1-Acyl-sn-glycerol 3-phosphate. Phosphatidate + CoA <=> 1-Acyl-sn-glycerol 3-phosphate + Acyl-CoA (R02241, EC 2.3.1.51). Catalysed by 1-acyl-sn-glycerol-3-phosphate acyltransferase: PG2T_10160.
1,2-Diacyl-sn-glycerol <=> Phosphatidate. ATP + 1,2-Diacyl-sn-glycerol <=> ADP + Phosphatidate (R02240, EC 2.7.1.107). Catalysed by diacylglycerol kinase (ATP): PG2T_12595.
ADP <=> ATP. ATP + NDP <=> ADP + Nucleoside triphosphate (R00331, EC 2.7.4.6). Catalysed by nucleoside-diphosphate kinase: PG2T_14925.
L-Glutamate 5-semialdehyde <=> L-Glutamyl 5-phosphate. L-Glutamate 5-semialdehyde + Orthophosphate + NADP+ <=> L-Glutamyl 5-phosphate + NADPH + H+ (R03313, EC 1.2.1.41). Catalysed by glutamate-5-semialdehyde dehydrogenase: PG2T_02505.
N-Acetyl-L-glutamate 5-semialdehyde <=> N-Acetyl-L-glutamate 5-phosphate. N-Acetyl-L-glutamate 5-semialdehyde + Orthophosphate + NADP+ <=> N-Acetyl-L-glutamate 5-phosphate + NADPH + H+ (R03443, EC 1.2.1.38). Catalysed by N-acetyl-gamma-glutamyl-phosphate reductase: PG2T_07110.
S-Adenosylmethioninamine + Putrescine <=> Spermidine. S-Adenosylmethioninamine + Putrescine <=> 5'-Methylthioadenosine + Spermidine (R01920, EC 2.5.1.16). Catalysed by spermidine synthase: PG2T_04050.
sn-Glycerol 3-phosphate <=> Glycerone phosphate. sn-Glycerol 3-phosphate + NAD+ <=> Glycerone phosphate + NADH + H+ (R00842, EC 1.1.1.94). Catalysed by glycerol-3-phosphate dehydrogenase (NAD(P)+): PG2T_02880.
sn-Glycerol 3-phosphate <=> Glycerone phosphate. sn-Glycerol 3-phosphate + NADP+ <=> Glycerone phosphate + NADPH + H+ (R00844, EC 1.1.1.94). Catalysed by glycerol-3-phosphate dehydrogenase (NAD(P)+): PG2T_02880.
sn-Glycerol 3-phosphate <=> Glycerone phosphate. sn-Glycerol 3-phosphate + FAD <=> Glycerone phosphate + FADH2 (R00848, EC 1.1.5.3). Catalysed by glycerol-3-phosphate dehydrogenase: PG2T_01095; glycerol-3-phosphate dehydrogenase subunit C: PG2T_02640.
sn-Glycerol 3-phosphate <=> 1-Acyl-sn-glycerol 3-phosphate. Acyl phosphate + sn-Glycerol 3-phosphate <=> 1-Acyl-sn-glycerol 3-phosphate + Orthophosphate (R12241, EC 2.3.1.275). Catalysed by acyl phosphate:glycerol-3-phosphate acyltransferase: PG2T_00885.
D-Ribulose 5-phosphate <=> D-Xylulose 5-phosphate (R01529, EC 5.1.3.1). Catalysed by ribulose-phosphate 3-epimerase: PG2T_08050.
2-Polyprenyl-6-methoxyphenol <=> 2-Polyprenyl-6-methoxy-1,4-benzoquinone. 2-Polyprenyl-6-methoxyphenol + Oxygen <=> 2-Polyprenyl-6-methoxy-1,4-benzoquinone + H2O (R08773, EC 1.14.13.-). Catalysed by 2-octaprenyl-6-methoxyphenol hydroxylase: PG2T_10420.
2-Polyprenyl-6-methoxy-1,4-benzoquinone <=> 2-Polyprenyl-3-methyl-6-methoxy-1,4-benzoquinone. 2-Polyprenyl-6-methoxy-1,4-benzoquinone + S-Adenosyl-L-methionine <=> 2-Polyprenyl-3-methyl-6-methoxy-1,4-benzoquinone + S-Adenosyl-L-homocysteine (R08774). Catalysed by demethylmenaquinone methyltransferase / 2-methoxy-6-polyprenyl-1,4-benzoquinol methylase: ubiE.
2-Polyprenyl-3-methyl-6-methoxy-1,4-benzoquinone <=> 2-Polyprenyl-3-methyl-5-hydroxy-6-methoxy-1,4-benzoquinone. 2-Polyprenyl-3-methyl-6-methoxy-1,4-benzoquinone + Reduced acceptor + Oxygen <=> 2-Polyprenyl-3-methyl-5-hydroxy-6-methoxy-1,4-benzoquinone + Acceptor + H2O (R08775, EC 1.14.13.-). Catalysed by 3-demethoxyubiquinol 3-hydroxylase: PG2T_07085.
D-Fructose 1,6-bisphosphate <=> Glycerone phosphate + D-Glyceraldehyde 3-phosphate (R01068, EC 4.1.2.13). Catalysed by fructose-bisphosphate aldolase, class I: PG2T_04750.
D-Glyceraldehyde 3-phosphate <=> Glycerone phosphate (R01015, EC 5.3.1.1). Catalysed by triosephosphate isomerase (TIM): PG2T_03330.
D-Glyceraldehyde 3-phosphate <=> 3-Phospho-D-glyceroyl phosphate. D-Glyceraldehyde 3-phosphate + Orthophosphate + NAD+ <=> 3-Phospho-D-glyceroyl phosphate + NADH + H+ (R01061, EC 1.2.1.12, 1.2.1.59). Catalysed by glyceraldehyde 3-phosphate dehydrogenase (phosphorylating): gapA (PG2T_14785); glyceraldehyde-3-phosphate dehydrogenase (NAD(P)+) (phosphorylating): PG2T_06825.
D-Glyceraldehyde 3-phosphate <=> 3-Phospho-D-glyceroyl phosphate. D-Glyceraldehyde 3-phosphate + Orthophosphate + NADP+ <=> 3-Phospho-D-glyceroyl phosphate + NADPH + H+ (R01063, EC 1.2.1.59). Catalysed by glyceraldehyde-3-phosphate dehydrogenase (NAD(P)+) (phosphorylating): PG2T_06825.
D-Glyceraldehyde 3-phosphate + D-Fructose 6-phosphate <=> D-Erythrose 4-phosphate + D-Xylulose 5-phosphate. D-Fructose 6-phosphate + D-Glyceraldehyde 3-phosphate <=> D-Erythrose 4-phosphate + D-Xylulose 5-phosphate (R01067, EC 2.2.1.1). Catalysed by transketolase: PG2T_14780.
D-Glyceraldehyde 3-phosphate + Sedoheptulose 7-phosphate <=> D-Xylulose 5-phosphate + D-Ribose 5-phosphate. Sedoheptulose 7-phosphate + D-Glyceraldehyde 3-phosphate <=> D-Ribose 5-phosphate + D-Xylulose 5-phosphate (R01641, EC 2.2.1.1). Catalysed by transketolase: PG2T_14780.
D-Ribose 5-phosphate <=> 5-Phospho-alpha-D-ribose 1-diphosphate. ATP + D-Ribose 5-phosphate <=> AMP + 5-Phospho-alpha-D-ribose 1-diphosphate (R01049, EC 2.7.6.1). Catalysed by ribose-phosphate pyrophosphokinase: PG2T_07180.
D-Ribose 5-phosphate <=> D-Ribulose 5-phosphate (R01056, EC 5.3.1.6). Catalysed by ribose 5-phosphate isomerase A: PG2T_02775.
D-Glyceraldehyde 3-phosphate + Sedoheptulose 7-phosphate <=> D-Erythrose 4-phosphate + D-Fructose 6-phosphate. Sedoheptulose 7-phosphate + D-Glyceraldehyde 3-phosphate <=> D-Erythrose 4-phosphate + D-Fructose 6-phosphate (R08575, EC 2.2.1.2). Catalysed by transaldolase: PG2T_06790, PG2T_14340.
D-Fructose 6-phosphate <=> D-Fructose 1,6-bisphosphate. D-Fructose 1,6-bisphosphate + H2O <=> D-Fructose 6-phosphate + Orthophosphate (R00762, EC 3.1.3.11). Catalysed by fructose-1,6-bisphosphatase I: PG2T_11545.
2-Oxoadipate <=> Glutaryl-CoA. 2-Oxoadipate + CoA + NAD+ <=> Glutaryl-CoA + CO2 + NADH + H+ (R01933, EC 1.2.1.-). Catalysed by dihydrolipoyl dehydrogenase: PG2T_11975, PG2T_12515; 2-oxoglutarate dehydrogenase E2 component (dihydrolipoamide succinyltransferase): PG2T_12510.
Indole <=> L-Tryptophan. L-Serine + Indole <=> L-Tryptophan + H2O (R00674, EC 4.2.1.20). Catalysed by tryptophan synthase alpha chain: PG2T_09280; tryptophan synthase beta chain: PG2T_09285.
S-Adenosyl-L-methionine <=> S-Adenosylmethioninamine. S-Adenosyl-L-methionine + H+ <=> S-Adenosylmethioninamine + CO2 (R00178, EC 4.1.1.50). Catalysed by S-adenosylmethionine decarboxylase: PG2T_07080.
Urea-1-carboxylate <=> CO2. Urea-1-carboxylate + H2O <=> 2 CO2 + 2 Ammonia (R00005, EC 3.5.1.54). Catalysed by allophanate hydrolase: PG2T_05920.
L-Arginine <=> Agmatine. L-Arginine <=> Agmatine + CO2 (R00566, EC 4.1.1.19). Catalysed by arginine decarboxylase: PG2T_04045.
Agmatine <=> Putrescine. Agmatine + H2O <=> Putrescine + Urea (R01157, EC 3.5.3.11). Catalysed by agmatinase: PG2T_02415.
Propanoyl-CoA <=> (S)-Methylmalonyl-CoA. ATP + Propanoyl-CoA + HCO3- <=> ADP + Orthophosphate + (S)-Methylmalonyl-CoA (R01859, EC 6.4.1.3). Catalysed by propionyl-CoA carboxylase beta subunit: PG2T_15215.
Prephenate <=> 3-(4-Hydroxyphenyl)pyruvate. Prephenate + NAD+ <=> 3-(4-Hydroxyphenyl)pyruvate + CO2 + NADH + H+ (R01728, EC 1.3.1.12). Catalysed by prephenate dehydrogenase: PG2T_12945.
Isocitrate <=> Oxalosuccinate. Isocitrate + NADP+ <=> Oxalosuccinate + NADPH + H+ (R01899, EC 1.1.1.42). Catalysed by isocitrate dehydrogenase: PG2T_05230.
Oxalosuccinate <=> 2-Oxoglutarate. Oxalosuccinate <=> 2-Oxoglutarate + CO2 (R00268, EC 1.1.1.42). Catalysed by isocitrate dehydrogenase: PG2T_05230.
(S)-Malate <=> Fumarate. (S)-Malate <=> Fumarate + H2O (R01082, EC 4.2.1.2). Catalysed by fumarate hydratase, class II: fumC (PG2T_12915).
D-Glucose 1-phosphate <=> alpha-D-Glucose 6-phosphate (R00959, EC 5.4.2.2). Catalysed by phosphoglucomutase: PG2T_12720; phosphomannomutase / phosphoglucomutase: PG2T_08055.
alpha-D-Glucose 6-phosphate <=> beta-D-Glucose 6-phosphate (R02739, EC 5.3.1.9). Catalysed by glucose-6-phosphate isomerase: PG2T_07795.
beta-D-Glucose 6-phosphate <=> D-Glucono-1,5-lactone 6-phosphate. beta-D-Glucose 6-phosphate + NADP+ <=> D-Glucono-1,5-lactone 6-phosphate + NADPH + H+ (R02736, EC 1.1.1.363, 1.1.1.49). Catalysed by glucose-6-phosphate 1-dehydrogenase: PG2T_14380.
D-Glucono-1,5-lactone 6-phosphate <=> 6-Phospho-D-gluconate. D-Glucono-1,5-lactone 6-phosphate + H2O <=> 6-Phospho-D-gluconate (R02035, EC 3.1.1.31). Catalysed by 6-phosphogluconolactonase: PG2T_14375.
beta-D-Glucose 6-phosphate <=> D-Glucono-1,5-lactone 6-phosphate. beta-D-Glucose 6-phosphate + NAD+ <=> D-Glucono-1,5-lactone 6-phosphate + NADH + H+ (R10907, EC 1.1.1.363). Catalysed by glucose-6-phosphate 1-dehydrogenase: PG2T_14380.
alpha-D-Glucose 6-phosphate <=> beta-D-Fructose 6-phosphate (R02740, EC 5.3.1.9). Catalysed by glucose-6-phosphate isomerase: PG2T_07795.
alpha-D-Glucose 6-phosphate <=> D-Fructose 6-phosphate (R13199, EC 5.3.1.9). Catalysed by glucose-6-phosphate isomerase: PG2T_07795.
D-Glucose 1-phosphate <=> D-Glucose 6-phosphate (R08639, EC 5.4.2.2). Catalysed by phosphoglucomutase: PG2T_12720; phosphomannomutase / phosphoglucomutase: PG2T_08055.
D-Glucose 6-phosphate <=> D-Glucose. ATP + D-Glucose <=> ADP + D-Glucose 6-phosphate (R00299, EC 2.7.1.2). Catalysed by glucokinase: PG2T_13150.
D-Glucose 6-phosphate <=> D-Fructose 6-phosphate (R00771, EC 5.3.1.9). Catalysed by glucose-6-phosphate isomerase: PG2T_07795.
D-Glucose 6-phosphate <=> 1D-myo-Inositol 3-phosphate (R07324, EC 5.5.1.4). Catalysed by myo-inositol-1-phosphate synthase: PG2T_06290.
1D-myo-Inositol 3-phosphate <=> myo-Inositol. 1D-myo-Inositol 3-phosphate + H2O <=> myo-Inositol + Orthophosphate (R01187, EC 3.1.3.25). Catalysed by myo-inositol-1(or 4)-monophosphatase: PG2T_14315.
Starch <=> D-Glucose 1-phosphate. Starch + Orthophosphate <=> Amylose + D-Glucose 1-phosphate (R02111, EC 2.4.1.1). Catalysed by glycogen phosphorylase: PG2T_05630, PG2T_06815; 4-alpha-glucanotransferase: PG2T_01025.
L-Homoserine <=> O-Succinyl-L-homoserine. Succinyl-CoA + L-Homoserine <=> CoA + O-Succinyl-L-homoserine (R01777, EC 2.3.1.46). Catalysed by homoserine O-acetyltransferase/O-succinyltransferase: metX (PG2T_01875).
O-Succinyl-L-homoserine <=> Succinate + L-Cystathionine. O-Succinyl-L-homoserine + L-Cysteine <=> L-Cystathionine + Succinate (R03260, EC 2.5.1.48). Catalysed by cystathionine gamma-synthase: PG2T_13095.
Succinate <=> Succinyl-CoA. ATP + Succinate + CoA <=> ADP + Orthophosphate + Succinyl-CoA (R00405, EC 6.2.1.5). Catalysed by succinyl-CoA synthetase alpha subunit: PG2T_12525; succinyl-CoA synthetase beta subunit: sucC (PG2T_12520).
Succinate <=> Fumarate. Quinone + Succinate <=> Hydroquinone + Fumarate (R02164, EC 1.3.5.1). Catalysed by succinate dehydrogenase flavoprotein subunit: PG2T_09775; succinate dehydrogenase iron-sulfur subunit: PG2T_09780; succinate dehydrogenase cytochrome b subunit: PG2T_09765; succinate dehydrogenase membrane anchor subunit: PG2T_09770.
L-Threonine <=> 2-Oxobutanoate. L-Threonine <=> 2-Oxobutanoate + Ammonia (R00996, EC 4.3.1.19). Catalysed by threonine dehydratase: PG2T_05590.
gamma-Carotene <=> Chlorobactene. gamma-Carotene + 2 Acceptor <=> Chlorobactene + 2 Reduced acceptor (R07541, EC 1.3.99.39). Catalysed by carotenoid phi-ring synthase / carotenoid chi-ring synthase: PG2T_09200.
beta-Citronellol <=> (R)-(+)-Citronellal. beta-Citronellol + NAD+ <=> (R)-(+)-Citronellal + NADH + H+ (R10125, EC 1.1.1.-). Catalysed by citronellol/citronellal dehydrogenase: PG2T_02000.
Fe-coproporphyrin III <=> Coproporphyrin III. Fe-coproporphyrin III + 2 H+ <=> Coproporphyrin III + Fe2+ (R11329, EC 4.99.1.9). Catalysed by protoporphyrin/coproporphyrin ferrochelatase: hemH.
Aminofructose 6-phosphate <=> Iminoerythrose 4-phosphate. Aminofructose 6-phosphate + D-Ribose 5-phosphate <=> Iminoerythrose 4-phosphate + Sedoheptulose 7-phosphate (R06590, EC 2.2.1.1). Catalysed by transketolase: PG2T_14780.
AMP <=> ADP. ATP + AMP <=> 2 ADP (R00127, EC 2.7.4.3). Catalysed by adenylate kinase: PG2T_08790.
IMP <=> 1-(5'-Phosphoribosyl)-5-formamido-4-imidazolecarboxamide. IMP + H2O <=> 1-(5'-Phosphoribosyl)-5-formamido-4-imidazolecarboxamide (R01127, EC 3.5.4.10). Catalysed by phosphoribosylaminoimidazolecarboxamide formyltransferase / IMP cyclohydrolase: purH (PG2T_02920).
IMP <=> Xanthosine 5'-phosphate. IMP + NAD+ + H2O <=> Xanthosine 5'-phosphate + NADH + H+ (R01130, EC 1.1.1.205). Catalysed by IMP dehydrogenase: PG2T_10330.
Xanthosine 5'-phosphate <=> Xanthine. Xanthosine 5'-phosphate + Diphosphate <=> Xanthine + 5-Phospho-alpha-D-ribose 1-diphosphate (R02142, EC 2.4.2.8). Catalysed by hypoxanthine phosphoribosyltransferase: PG2T_04060.
Xanthosine 5'-phosphate <=> Xanthosine. Xanthosine 5'-phosphate + H2O <=> Xanthosine + Orthophosphate (R02719, EC 3.1.3.5). Catalysed by 5'-nucleotidase: PG2T_03585.
Xanthosine <=> Xanthine. Xanthosine + Orthophosphate <=> Xanthine + alpha-D-Ribose 1-phosphate (R02297, EC 2.4.2.1). Catalysed by purine/pyrimidine-nucleoside phosphorylase: PG2T_01895.
Sulfate <=> Adenylyl sulfate. ATP + Sulfate <=> Diphosphate + Adenylyl sulfate (R00529, EC 2.7.7.4). Catalysed by bifunctional enzyme CysN/CysC: PG2T_07880; sulfate adenylyltransferase subunit 2: PG2T_07885.
N-Acetylornithine <=> L-Ornithine. N-Acetylornithine + H2O <=> Acetate + L-Ornithine (R00669, EC 3.5.1.16). Catalysed by acetylornithine deacetylase: PG2T_13660.
Ethanol <=> Acetaldehyde. Ethanol + NAD+ <=> Acetaldehyde + NADH + H+ (R00754, EC 1.1.1.1). Catalysed by S-(hydroxymethyl)glutathione dehydrogenase / alcohol dehydrogenase: PG2T_03105; alcohol dehydrogenase, propanol-preferring: PG2T_13790.
5-Phosphoribosylamine <=> 5-Phospho-alpha-D-ribose 1-diphosphate. 5-Phosphoribosylamine + Diphosphate + L-Glutamate <=> L-Glutamine + 5-Phospho-alpha-D-ribose 1-diphosphate + H2O (R01072, EC 2.4.2.14). Catalysed by amidophosphoribosyltransferase: PG2T_09255.
L-Leucine <=> 4-Methyl-2-oxopentanoate. L-Leucine + 2-Oxoglutarate <=> 4-Methyl-2-oxopentanoate + L-Glutamate (R01090, EC 2.6.1.42). Catalysed by branched-chain amino acid aminotransferase: PG2T_13355.
Butanoyl-CoA <=> Crotonoyl-CoA. Butanoyl-CoA + FAD <=> FADH2 + Crotonoyl-CoA (R01175, EC 1.3.8.7). Catalysed by acyl-CoA dehydrogenase: PG2T_02670, PG2T_03710, PG2T_09165, PG2T_12575.
beta-D-Glucose <=> beta-D-Glucose 6-phosphate. ATP + beta-D-Glucose <=> ADP + beta-D-Glucose 6-phosphate (R01600, EC 2.7.1.2). Catalysed by glucokinase: PG2T_13150.
Apo-[acyl-carrier protein] <=> Acyl-carrier protein. CoA + Apo-[acyl-carrier protein] <=> Adenosine 3',5'-bisphosphate + Acyl-carrier protein (R01625, EC 2.7.8.7). Catalysed by holo-[acyl-carrier protein] synthase: PG2T_10065.
alpha-D-Glucose <=> alpha-D-Glucose 6-phosphate. ATP + alpha-D-Glucose <=> ADP + alpha-D-Glucose 6-phosphate (R01786, EC 2.7.1.2). Catalysed by glucokinase: PG2T_13150.
(S)-3-Hydroxybutanoyl-CoA <=> Acetoacetyl-CoA. (S)-3-Hydroxybutanoyl-CoA + NAD+ <=> Acetoacetyl-CoA + NADH + H+ (R01975, EC 1.1.1.35). Catalysed by 3-hydroxyacyl-CoA dehydrogenase / enoyl-CoA hydratase / 3-hydroxybutyryl-CoA epimerase: PG2T_14090.
N-Acetylornithine <=> N-Acetyl-L-glutamate 5-semialdehyde. N-Acetylornithine + 2-Oxoglutarate <=> N-Acetyl-L-glutamate 5-semialdehyde + L-Glutamate (R02283, EC 2.6.1.11). Catalysed by acetylornithine/N-succinyldiaminopimelate aminotransferase: PG2T_08750.
(S)-3-Hydroxybutanoyl-CoA <=> Crotonoyl-CoA. (S)-3-Hydroxybutanoyl-CoA <=> Crotonoyl-CoA + H2O (R03026, EC 4.2.1.150, 4.2.1.17). Catalysed by short-chain-enoyl-CoA hydratase: PG2T_05740; 3-hydroxyacyl-CoA dehydrogenase / enoyl-CoA hydratase / 3-hydroxybutyryl-CoA epimerase: PG2T_14090.
(S)-2-Methylbutanoyl-CoA <=> 2-Methylbut-2-enoyl-CoA. (S)-2-Methylbutanoyl-CoA + Acceptor <=> 2-Methylbut-2-enoyl-CoA + Reduced acceptor (R03172, EC 1.3.8.7). Catalysed by acyl-CoA dehydrogenase: PG2T_02670, PG2T_03710, PG2T_09165, PG2T_12575.
Links (S)-2-Methylbutanoyl-CoA and CoA. (S)-2-Methylbutanoyl-CoA + Enzyme N6-(dihydrolipoyl)lysine <=> CoA + [Dihydrolipoyllysine-residue (2-methylpropanoyl)transferase] S-(2-methylbutanoyl)dihydrolipoyllysine (R03174, EC 2.3.1.168). Catalysed by 2-oxoisovalerate dehydrogenase E2 component (dihydrolipoyl transacylase): PG2T_13780.
(S,S)-Butane-2,3-diol <=> (S)-Acetoin. (S,S)-Butane-2,3-diol + NAD+ <=> (S)-Acetoin + NADH + H+ (R03707, EC 1.1.1.76). Catalysed by meso-butanediol dehydrogenase / (S,S)-butanediol dehydrogenase / diacetyl reductase: PG2T_13930.
5-Phosphoribosylamine <=> 5'-Phosphoribosylglycinamide. ATP + 5-Phosphoribosylamine + Glycine <=> ADP + Orthophosphate + 5'-Phosphoribosylglycinamide (R04144, EC 6.3.4.13). Catalysed by phosphoribosylamine---glycine ligase: PG2T_02910.
5'-Phosphoribosylglycinamide <=> 5'-Phosphoribosyl-N-formylglycinamide. 10-Formyltetrahydrofolate + 5'-Phosphoribosylglycinamide <=> Tetrahydrofolate + 5'-Phosphoribosyl-N-formylglycinamide (R04325, EC 2.1.2.2). Catalysed by phosphoribosylglycinamide formyltransferase 1: PG2T_08460.
2-(Formamido)-N1-(5'-phosphoribosyl)acetamidine <=> Aminoimidazole ribotide. ATP + 2-(Formamido)-N1-(5'-phosphoribosyl)acetamidine <=> ADP + Orthophosphate + Aminoimidazole ribotide (R04208, EC 6.3.3.1). Catalysed by phosphoribosylformylglycinamidine cyclo-ligase: PG2T_08465.
Aminoimidazole ribotide <=> 5-Carboxyamino-1-(5-phospho-D-ribosyl)imidazole. ATP + Aminoimidazole ribotide + HCO3- <=> ADP + Orthophosphate + 5-Carboxyamino-1-(5-phospho-D-ribosyl)imidazole (R07404, EC 6.3.4.18). Catalysed by 5-(carboxyamino)imidazole ribonucleotide synthase: PG2T_03005.
5-Carboxyamino-1-(5-phospho-D-ribosyl)imidazole <=> 1-(5-Phospho-D-ribosyl)-5-amino-4-imidazolecarboxylate (R07405, EC 5.4.99.18). Catalysed by 5-(carboxyamino)imidazole ribonucleotide mutase: PG2T_03010.
1-(5-Phospho-D-ribosyl)-5-amino-4-imidazolecarboxylate <=> 1-(5'-Phosphoribosyl)-5-amino-4-(N-succinocarboxamide)-imidazole. ATP + 1-(5-Phospho-D-ribosyl)-5-amino-4-imidazolecarboxylate + L-Aspartate <=> ADP + Orthophosphate + 1-(5'-Phosphoribosyl)-5-amino-4-(N-succinocarboxamide)-imidazole (R04591, EC 6.3.2.6). Catalysed by phosphoribosylaminoimidazole-succinocarboxamide synthase: PG2T_14515.
1-(5'-Phosphoribosyl)-5-amino-4-(N-succinocarboxamide)-imidazole <=> 1-(5'-Phosphoribosyl)-5-amino-4-imidazolecarboxamide. 1-(5'-Phosphoribosyl)-5-amino-4-(N-succinocarboxamide)-imidazole <=> Fumarate + 1-(5'-Phosphoribosyl)-5-amino-4-imidazolecarboxamide (R04559, EC 4.3.2.2). Catalysed by adenylosuccinate lyase: PG2T_04455.
1-(5'-Phosphoribosyl)-5-amino-4-imidazolecarboxamide <=> 1-(5'-Phosphoribosyl)-5-formamido-4-imidazolecarboxamide. 10-Formyltetrahydrofolate + 1-(5'-Phosphoribosyl)-5-amino-4-imidazolecarboxamide <=> Tetrahydrofolate + 1-(5'-Phosphoribosyl)-5-formamido-4-imidazolecarboxamide (R04560, EC 2.1.2.3). Catalysed by phosphoribosylaminoimidazolecarboxamide formyltransferase / IMP cyclohydrolase: purH.
5'-Phosphoribosylglycinamide <=> 5'-Phosphoribosyl-N-formylglycinamide. Formate + ATP + 5'-Phosphoribosylglycinamide <=> ADP + Orthophosphate + 5'-Phosphoribosyl-N-formylglycinamide (R06974, EC 6.3.1.21). Catalysed by phosphoribosylglycinamide formyltransferase 2: PG2T_00795.
(2S,3S)-3-Hydroxy-2-methylbutanoyl-CoA <=> 2-Methylacetoacetyl-CoA. (2S,3S)-3-Hydroxy-2-methylbutanoyl-CoA + NAD+ <=> 2-Methylacetoacetyl-CoA + NADH + H+ (R04203, EC 1.1.1.35). Catalysed by 3-hydroxyacyl-CoA dehydrogenase / enoyl-CoA hydratase / 3-hydroxybutyryl-CoA epimerase: PG2T_14090.
(2S,3S)-3-Hydroxy-2-methylbutanoyl-CoA <=> 2-Methylbut-2-enoyl-CoA. (2S,3S)-3-Hydroxy-2-methylbutanoyl-CoA <=> 2-Methylbut-2-enoyl-CoA + H2O (R04204, EC 4.2.1.17). Catalysed by 3-hydroxyacyl-CoA dehydrogenase / enoyl-CoA hydratase / 3-hydroxybutyryl-CoA epimerase: PG2T_14090.
2-Octaprenyl-6-methoxy-1,4-benzoquinone <=> 2-Octaprenyl-3-methyl-6-methoxy-1,4-benzoquinone. 2-Octaprenyl-6-methoxy-1,4-benzoquinone + S-Adenosyl-L-methionine <=> 2-Octaprenyl-3-methyl-6-methoxy-1,4-benzoquinone + S-Adenosyl-L-homocysteine (R04990). Catalysed by demethylmenaquinone methyltransferase / 2-methoxy-6-polyprenyl-1,4-benzoquinol methylase: ubiE.
Ethanol <=> Acetaldehyde. Ethanol + 2 Ferricytochrome c <=> 2 Ferrocytochrome c + Acetaldehyde + 2 H+ (R05198, EC 1.1.2.8). Catalysed by alcohol dehydrogenase (cytochrome c): PG2T_03440.
2-Octaprenyl-3-methyl-5-hydroxy-6-methoxy-1,4-benzoquinone <=> Ubiquinone-8. 2-Octaprenyl-3-methyl-5-hydroxy-6-methoxy-1,4-benzoquinone + S-Adenosyl-L-methionine <=> Ubiquinone-8 + S-Adenosyl-L-homocysteine (R05614, EC 2.1.1.64). Catalysed by 2-polyprenyl-6-hydroxyphenyl methylase / 3-demethylubiquinone-9 3-methyltransferase: PG2T_04740.
meso-2,3-Butanediol <=> (R)-Acetoin. meso-2,3-Butanediol + NAD+ <=> (R)-Acetoin + NADH + H+ (R10505, EC 1.1.1.-). Catalysed by meso-butanediol dehydrogenase / (S,S)-butanediol dehydrogenase / diacetyl reductase: PG2T_13930.
UDP-glucose <=> D-Glucose 1-phosphate. UTP + D-Glucose 1-phosphate <=> Diphosphate + UDP-glucose (R00289, EC 2.7.7.9). Catalysed by UTP--glucose-1-phosphate uridylyltransferase: PG2T_04055.
UDP-glucose <=> alpha,alpha'-Trehalose 6-phosphate. UDP-glucose + alpha-D-Glucose 6-phosphate <=> UDP + alpha,alpha'-Trehalose 6-phosphate (R02737, EC 2.4.1.15). Catalysed by trehalose 6-phosphate synthase/phosphatase: PG2T_08520.
alpha,alpha'-Trehalose 6-phosphate <=> alpha,alpha-Trehalose. alpha,alpha'-Trehalose 6-phosphate + H2O <=> alpha,alpha-Trehalose + Orthophosphate (R02778, EC 3.1.3.12). Catalysed by trehalose 6-phosphate phosphatase: PG2T_02700, PG2T_08530; trehalose 6-phosphate synthase/phosphatase: PG2T_08520.
(S)-3-Methyl-2-oxopentanoic acid + Enzyme N6-(lipoyl)lysine <=> [Dihydrolipoyllysine-residue (2-methylpropanoyl)transferase] S-(2-methylbutanoyl)dihydrolipoyllysine + CO2 (R04225, EC 1.2.4.4). Catalysed by 2-oxoisovalerate dehydrogenase E1 component subunit alpha: PG2T_13770; 2-oxoisovalerate dehydrogenase E1 component subunit beta: PG2T_13775.
Prephytoene diphosphate <=> all-trans-Phytoene + Diphosphate (R07270, EC 2.5.1.32). Catalysed by 15-cis-phytoene synthase: PG2T_09215.
Enzyme N6-(dihydrolipoyl)lysine + NAD+ <=> Enzyme N6-(lipoyl)lysine + NADH + H+ (R07618, EC 1.8.1.4). Catalysed by dihydrolipoyl dehydrogenase: PG2T_11975, PG2T_12515.

## Other genes on the map
PG2T_04685: phosphate acyltransferase [K03621; EC 2.3.1.274]
PG2T_15005: acyltransferase [K12251; EC 3.5.1.53]

The pathway described above: Biosynthesis of secondary metabolites - Immundisolibacter cernigliae
KEGG pathway gbi01110

## Modules complete in this genome
Valine/isoleucine biosynthesis, pyruvate => valine / 2-oxobutanoate => isoleucine (M00019)
Shikimate pathway, phosphoenolpyruvate + erythrose-4P => chorismate (M00022)
Tryptophan biosynthesis, chorismate => tryptophan (M00023)
Riboflavin biosynthesis, plants and bacteria, GTP => riboflavin/FMN/FAD (M00125)
C10-C20 isoprenoid biosynthesis, bacteria (M00364)
C10-C20 isoprenoid biosynthesis, archaea (M00365)
Histidine biosynthesis, PRPP => histidine (M00026)
Pantothenate biosynthesis, valine/L-aspartate => pantothenate (M00119)
Threonine biosynthesis, aspartate => homoserine => threonine (M00018)
Heme biosynthesis, plants and bacteria, glutamate => heme (M00121)
C5 isoprenoid biosynthesis, non-mevalonate pathway (M00096)
Lycopene biosynthesis, geranylgeranyl-PP => lycopene (M00097)
Leucine biosynthesis, 2-oxoisovalerate => 2-oxoisocaproate (M00432)
Siroheme biosynthesis, glutamyl-tRNA => siroheme (M00846)
dTDP-L-Rha biosynthesis, Glc-1P => dTDP-L-Rha (M00793)
